Pentose phosphate pathway in an organism or community that the file does not name
Subsystem of Cyanothece_SEED_model (vivarium-collective/cdFBA), a genome-scale metabolic model of an organism or community that the file does not name. It holds 10 reactions and 11 genes.
The model file names no subsystems; reactions are grouped by the subsystem or pathway that their identifiers have in BiGG, VMH, KEGG or MetaCyc, so a group may be only a fragment of its pathway.

1. 2 dehydro 3 deoxy D gluconate 6 phosphate D glyceraldehyde 3 phosphate lyase (rxn03884_c0), EC 4.1.2.14
   2-Keto-3-deoxy-6-phosphogluconate ⇌ Pyruvate + Glyceraldehyde3-phosphate  (cytosol_0)
   Genes: fig_FEK30_RS04690
   KEGG R05605

2. sedoheptulose 7 phosphate D glyceraldehyde 3 phosphate glyceronetransferase (rxn01333_c0), EC 2.2.1.2
   Glyceraldehyde3-phosphate + Sedoheptulose7-phosphate ⇌ D-fructose-6-phosphate + D-Erythrose4-phosphate  (cytosol_0)
   Genes: fig_FEK30_RS02435 or fig_FEK30_RS11515
   KEGG R01827

3. 2 deoxy D ribose 5 phosphate acetaldehyde lyase D glyceraldehyde 3 phosphate forming (rxn00784_c0), EC 4.1.2.4
   deoxyribose-5-phosphate ⇌ Acetaldehyde + Glyceraldehyde3-phosphate  (cytosol_0)
   Genes: fig_FEK30_RS07890
   KEGG R01066

4. Sedoheptulose 7 phosphate D glyceraldehyde 3 phosphate glycolaldehyde transferase (rxn01200_c0), EC 2.2.1.1
   Glyceraldehyde3-phosphate + Sedoheptulose7-phosphate ⇌ ribose-5-phosphate + D-Xylulose5-phosphate  (cytosol_0)
   Genes: fig_FEK30_RS09250
   KEGG R01641

5. ATP D ribose 5 phosphate diphosphotransferase (rxn00770_c0), EC 2.7.6.1
   ATP + ribose-5-phosphate ⇌ AMP + PRPP  (cytosol_0)
   Genes: fig_FEK30_RS03285
   KEGG R01049

6. D-Ribose 1,5-phosphomutase (rxn00778_c0), EC 5.4.2.2, 5.4.2.7
   Ribose 1-phosphate ⇌ ribose-5-phosphate  (cytosol_0)
   Genes: fig_FEK30_RS04865
   KEGG R01057

7. D-Ribulose-5-phosphate 3-epimerase (rxn01116_c0), EC 5.1.3.1
   D-Ribulose5-phosphate ⇌ D-Xylulose5-phosphate  (cytosol_0)
   Genes: fig_FEK30_RS05675
   KEGG R01529

8. beta-D-Glucose-6-phosphate:NADP+ 1-oxoreductase (rxn01975_c0), EC 1.1.1.49
   NADP + beta-D-Glucose 6-phosphate ⇌ NADPH + H+ + 6-phospho-D-glucono-1-5-lactone  (cytosol_0)
   Genes: fig_FEK30_RS11510
   KEGG R02736

9. 6-Phospho-D-glucono-1,5-lactone lactonohydrolase (rxn01476_c0), EC 3.1.1.31
   H2O + 6-phospho-D-glucono-1-5-lactone → H+ + 6-Phospho-D-gluconate  (cytosol_0)
   Genes: fig_FEK30_RS08750
   KEGG R02035

10. 6-Phospho-D-gluconate:NADP+ 2-oxidoreductase (decarboxylating) (rxn01115_c0), EC 1.1.1.44
   NADP + 6-Phospho-D-gluconate → NADPH + CO2 + D-Ribulose5-phosphate  (cytosol_0)
   Genes: fig_FEK30_RS05170
   KEGG R01528

Genes: fig_FEK30_RS04690, fig_FEK30_RS05675, fig_FEK30_RS08750, fig_FEK30_RS02435, fig_FEK30_RS11515, fig_FEK30_RS07890, fig_FEK30_RS03285, fig_FEK30_RS05170, fig_FEK30_RS09250, fig_FEK30_RS11510, fig_FEK30_RS04865